Pathway: Biosynthesis of secondary metabolites - Luteibacter flocculans (part 1 of 3)
KEGG pathway lfl01110
Organism: Luteibacter flocculans (Prokaryotes > Bacteria > other Gammaproteobacteria > Luteibacter)
The steps and any description are KEGG's general ones. This genome's genes are matched to them by orthology.
Class: Pathway map

[Valine/isoleucine biosynthesis, pyruvate => valine / 2-oxobutanoate => isoleucine (module M00019, complete in this genome)]
Step 1: Pyruvate <=> (S)-2-Acetolactate. (S)-2-Acetolactate + CO2 <=> 2 Pyruvate (R00226, EC 2.2.1.6). Catalysed by acetolactate synthase I/II/III large subunit: ilvB (IM816_01135); acetolactate synthase I/III small subunit: ilvN (IM816_01130).
Step 2: (S)-2-Acetolactate <=> 3-Hydroxy-3-methyl-2-oxobutanoic acid (R05071, EC 1.1.1.86). Catalysed by ketol-acid reductoisomerase: ilvC (IM816_01140).
Step 3: 3-Hydroxy-3-methyl-2-oxobutanoic acid <=> (R)-2,3-Dihydroxy-3-methylbutanoate. (R)-2,3-Dihydroxy-3-methylbutanoate + NADP+ <=> 3-Hydroxy-3-methyl-2-oxobutanoic acid + NADPH + H+ (R04440, EC 1.1.1.86). Catalysed by ketol-acid reductoisomerase: ilvC.
  Alternative to steps 2-3: (S)-2-Acetolactate => (R)-2,3-Dihydroxy-3-methylbutanoate. (R)-2,3-Dihydroxy-3-methylbutanoate + NADP+ <=> (S)-2-Acetolactate + NADPH + H+ (R04439, EC 1.1.1.86). Catalysed by ketol-acid reductoisomerase: ilvC.
Step 4: (R)-2,3-Dihydroxy-3-methylbutanoate <=> 3-Methyl-2-oxobutanoic acid. (R)-2,3-Dihydroxy-3-methylbutanoate <=> 3-Methyl-2-oxobutanoic acid + H2O (R04441, EC 4.2.1.9). Catalysed by dihydroxy-acid dehydratase: ilvD (IM816_01145).
Step 5: 3-Methyl-2-oxobutanoic acid <=> L-Valine. L-Valine + 2-Oxoglutarate <=> 3-Methyl-2-oxobutanoic acid + L-Glutamate (R01214, EC 2.6.1.42). Catalysed by branched-chain amino acid aminotransferase: IM816_01165, IM816_15645.
Step 6: New starting compound: 2-Oxobutanoate <=> (S)-2-Aceto-2-hydroxybutanoate. Pyruvate + 2-Oxobutanoate <=> (S)-2-Aceto-2-hydroxybutanoate + CO2 (R08648, EC 2.2.1.6). Catalysed by acetolactate synthase I/II/III large subunit: ilvB; acetolactate synthase I/III small subunit: ilvN.
Step 7: (S)-2-Aceto-2-hydroxybutanoate <=> (R)-3-Hydroxy-3-methyl-2-oxopentanoate (R05069, EC 1.1.1.86). Catalysed by ketol-acid reductoisomerase: ilvC.
Step 8: (R)-3-Hydroxy-3-methyl-2-oxopentanoate <=> (R)-2,3-Dihydroxy-3-methylpentanoate. (R)-2,3-Dihydroxy-3-methylpentanoate + NADP+ <=> (R)-3-Hydroxy-3-methyl-2-oxopentanoate + NADPH + H+ (R05068, EC 1.1.1.86). Catalysed by ketol-acid reductoisomerase: ilvC.
Step 9: (R)-2,3-Dihydroxy-3-methylpentanoate <=> (S)-3-Methyl-2-oxopentanoic acid. (R)-2,3-Dihydroxy-3-methylpentanoate <=> (S)-3-Methyl-2-oxopentanoic acid + H2O (R05070, EC 4.2.1.9). Catalysed by dihydroxy-acid dehydratase: ilvD.
Step 10: (S)-3-Methyl-2-oxopentanoic acid <=> L-Isoleucine. L-Isoleucine + 2-Oxoglutarate <=> (S)-3-Methyl-2-oxopentanoic acid + L-Glutamate (R02199, EC 2.6.1.42). Catalysed by branched-chain amino acid aminotransferase: IM816_01165, IM816_15645.

[Histidine biosynthesis, PRPP => histidine (module M00026, complete in this genome)]
Step 1: 5-Phospho-alpha-D-ribose 1-diphosphate <=> 1-(5-Phospho-D-ribosyl)-ATP. 1-(5-Phospho-D-ribosyl)-ATP + Diphosphate <=> ATP + 5-Phospho-alpha-D-ribose 1-diphosphate (R01071, EC 2.4.2.17). Catalysed by ATP phosphoribosyltransferase: IM816_05455.
Step 2: 1-(5-Phospho-D-ribosyl)-ATP <=> Phosphoribosyl-AMP. 1-(5-Phospho-D-ribosyl)-ATP + H2O <=> Phosphoribosyl-AMP + Diphosphate (R04035, EC 3.6.1.31). Catalysed by phosphoribosyl-AMP cyclohydrolase / phosphoribosyl-ATP pyrophosphohydrolase: IM816_05490.
Step 3: Phosphoribosyl-AMP <=> 5-(5-Phospho-D-ribosylaminoformimino)-1-(5-phosphoribosyl)-imidazole-4-carboxamide. Phosphoribosyl-AMP + H2O <=> 5-(5-Phospho-D-ribosylaminoformimino)-1-(5-phosphoribosyl)-imidazole-4-carboxamide (R04037, EC 3.5.4.19). Catalysed by phosphoribosyl-AMP cyclohydrolase / phosphoribosyl-ATP pyrophosphohydrolase: IM816_05490.
Step 4: 5-(5-Phospho-D-ribosylaminoformimino)-1-(5-phosphoribosyl)-imidazole-4-carboxamide <=> N-(5'-Phospho-D-1'-ribulosylformimino)-5-amino-1-(5''-phospho-D-ribosyl)-4-imidazolecarboxamide (R04640, EC 5.3.1.16). Catalysed by phosphoribosylformimino-5-aminoimidazole carboxamide ribotide isomerase: hisA (IM816_05480).
Step 5: N-(5'-Phospho-D-1'-ribulosylformimino)-5-amino-1-(5''-phospho-D-ribosyl)-4-imidazolecarboxamide <=> D-erythro-1-(Imidazol-4-yl)glycerol 3-phosphate. N-(5'-Phospho-D-1'-ribulosylformimino)-5-amino-1-(5''-phospho-D-ribosyl)-4-imidazolecarboxamide + L-Glutamine <=> D-erythro-1-(Imidazol-4-yl)glycerol 3-phosphate + 1-(5'-Phosphoribosyl)-5-amino-4-imidazolecarboxamide + L-Glutamate (R04558, EC 4.3.2.10). Catalysed by imidazole glycerol-phosphate synthase subunit HisF: hisF (IM816_05485); imidazole glycerol-phosphate synthase subunit HisH: hisH (IM816_05475).
Step 6: D-erythro-1-(Imidazol-4-yl)glycerol 3-phosphate <=> 3-(Imidazol-4-yl)-2-oxopropyl phosphate. D-erythro-1-(Imidazol-4-yl)glycerol 3-phosphate <=> 3-(Imidazol-4-yl)-2-oxopropyl phosphate + H2O (R03457, EC 4.2.1.19). Catalysed by imidazoleglycerol-phosphate dehydratase / histidinol-phosphatase: hisB (IM816_05470).
Step 7: 3-(Imidazol-4-yl)-2-oxopropyl phosphate <=> L-Histidinol phosphate. L-Histidinol phosphate + 2-Oxoglutarate <=> 3-(Imidazol-4-yl)-2-oxopropyl phosphate + L-Glutamate (R03243, EC 2.6.1.9). Catalysed by histidinol-phosphate aminotransferase: hisC (IM816_05465), IM816_05590.
Step 8: L-Histidinol phosphate <=> L-Histidinol. L-Histidinol phosphate + H2O <=> L-Histidinol + Orthophosphate (R03013, EC 3.1.3.15). Catalysed by imidazoleglycerol-phosphate dehydratase / histidinol-phosphatase: hisB; histidinol-phosphatase: IM816_03410, hisN (IM816_06690).
Step 9: L-Histidinol <=> L-Histidinal. L-Histidinol + NAD+ <=> L-Histidinal + NADH + H+ (R03012, EC 1.1.1.23). Catalysed by histidinol dehydrogenase: hisD (IM816_05460).
Step 10: L-Histidinal <=> L-Histidine. L-Histidinal + H2O + NAD+ <=> L-Histidine + NADH + H+ (R01163, EC 1.1.1.23). Catalysed by histidinol dehydrogenase: hisD.

[Heme biosynthesis, plants and bacteria, glutamate => heme (module M00121, complete in this genome)]
Step 1: L-Glutamate <=> L-Glutamyl-tRNA(Glu). tRNA(Glu) + L-Glutamate + ATP <=> L-Glutamyl-tRNA(Glu) + Diphosphate + AMP (R05578, EC 6.1.1.17). Catalysed by glutamyl-tRNA synthetase: gltX (IM816_06775).
Step 2: L-Glutamyl-tRNA(Glu) <=> (S)-4-Amino-5-oxopentanoate. L-Glutamyl-tRNA(Glu) + NADPH + H+ <=> (S)-4-Amino-5-oxopentanoate + tRNA(Glu) + NADP+ (R04109, EC 1.2.1.70). Catalysed by glutamyl-tRNA reductase: IM816_03685.
Step 3: (S)-4-Amino-5-oxopentanoate <=> 5-Aminolevulinate. 5-Aminolevulinate <=> (S)-4-Amino-5-oxopentanoate (R02272, EC 5.4.3.8). Catalysed by glutamate-1-semialdehyde 2,1-aminomutase: hemL (IM816_15870).
Step 4: 5-Aminolevulinate <=> Porphobilinogen. 2 5-Aminolevulinate <=> Porphobilinogen + 2 H2O (R00036, EC 4.2.1.24). Catalysed by porphobilinogen synthase: hemB (IM816_17015).
Step 5: Porphobilinogen <=> Hydroxymethylbilane. 4 Porphobilinogen + H2O <=> Hydroxymethylbilane + 4 Ammonia (R00084, EC 2.5.1.61). Catalysed by hydroxymethylbilane synthase: hemC (IM816_00330).
Step 6: Hydroxymethylbilane <=> Uroporphyrinogen III. Hydroxymethylbilane <=> Uroporphyrinogen III + H2O (R03165, EC 4.2.1.75). Catalysed by uroporphyrinogen-III synthase: IM816_16285.
Step 7: Uroporphyrinogen III <=> Coproporphyrinogen III. Uroporphyrinogen III <=> Coproporphyrinogen III + 4 CO2 (R03197, EC 4.1.1.37). Catalysed by uroporphyrinogen decarboxylase: IM816_04580.
Step 8: Coproporphyrinogen III <=> Protoporphyrinogen IX. Coproporphyrinogen III + Oxygen <=> Protoporphyrinogen IX + 2 CO2 + 2 H2O (R03220, EC 1.3.3.3). Catalysed by coproporphyrinogen III oxidase: hemF (IM816_17390). Alternatively: Coproporphyrinogen III + 2 S-Adenosyl-L-methionine <=> Protoporphyrinogen IX + 2 CO2 + 2 L-Methionine + 2 5'-Deoxyadenosine (R06895, EC 1.3.98.3). Catalysed by oxygen-independent coproporphyrinogen III oxidase: hemN (IM816_08675).
Step 9: Protoporphyrinogen IX => Protoporphyrin. Protoporphyrinogen IX + 3 Acceptor <=> Protoporphyrin + 3 Reduced acceptor (R12605, EC 1.3.99.-). Catalysed by protoporphyrinogen IX oxidase: IM816_04960.
Step 10: Protoporphyrin <=> Heme. Protoporphyrin + Fe2+ <=> Heme + 2 H+ (R00310, EC 4.98.1.1). Catalysed by protoporphyrin/coproporphyrin ferrochelatase: IM816_01915.

[Riboflavin biosynthesis, plants and bacteria, GTP => riboflavin/FMN/FAD (module M00125, complete in this genome)]
Step 1: GTP <=> 2,5-Diamino-6-(5-phospho-D-ribosylamino)pyrimidin-4(3H)-one. GTP + 4 H2O <=> Formate + 2,5-Diamino-6-(5-phospho-D-ribosylamino)pyrimidin-4(3H)-one + 2 Orthophosphate (R00425, EC 3.5.4.25). Catalysed by 3,4-dihydroxy 2-butanone 4-phosphate synthase / GTP cyclohydrolase II: ribB (IM816_03355).
Step 2: 2,5-Diamino-6-(5-phospho-D-ribosylamino)pyrimidin-4(3H)-one <=> 5-Amino-6-(5'-phosphoribosylamino)uracil. 2,5-Diamino-6-(5-phospho-D-ribosylamino)pyrimidin-4(3H)-one + H2O <=> 5-Amino-6-(5'-phosphoribosylamino)uracil + Ammonia (R03459, EC 3.5.4.26). Catalysed by diaminohydroxyphosphoribosylaminopyrimidine deaminase / 5-amino-6-(5-phosphoribosylamino)uracil reductase: ribD (IM816_03340).
Step 3: 5-Amino-6-(5'-phosphoribosylamino)uracil <=> 5-Amino-6-(5'-phospho-D-ribitylamino)uracil. 5-Amino-6-(5'-phospho-D-ribitylamino)uracil + NADP+ <=> 5-Amino-6-(5'-phosphoribosylamino)uracil + NADPH + H+ (R03458, EC 1.1.1.193). Catalysed by diaminohydroxyphosphoribosylaminopyrimidine deaminase / 5-amino-6-(5-phosphoribosylamino)uracil reductase: ribD.
Step 4: 5-Amino-6-(5'-phospho-D-ribitylamino)uracil <=> 5-Amino-6-(1-D-ribitylamino)uracil. 5-Amino-6-(5'-phospho-D-ribitylamino)uracil + H2O <=> 5-Amino-6-(1-D-ribitylamino)uracil + Orthophosphate (R07280, EC 3.1.3.104). Catalysed by FMN hydrolase / 5-amino-6-(5-phospho-D-ribitylamino)uracil phosphatase: IM816_02500.
Step 5: New starting compound: D-Ribulose 5-phosphate <=> L-3,4-Dihydroxybutan-2-one 4-phosphate. D-Ribulose 5-phosphate <=> L-3,4-Dihydroxybutan-2-one 4-phosphate + Formate (R07281, EC 4.1.99.12). Catalysed by 3,4-dihydroxy 2-butanone 4-phosphate synthase / GTP cyclohydrolase II: ribB.
Step 6: 5-Amino-6-(1-D-ribitylamino)uracil + L-3,4-Dihydroxybutan-2-one 4-phosphate <=> 6,7-Dimethyl-8-(D-ribityl)lumazine. 5-Amino-6-(1-D-ribitylamino)uracil + L-3,4-Dihydroxybutan-2-one 4-phosphate <=> 6,7-Dimethyl-8-(D-ribityl)lumazine + 2 H2O + Orthophosphate (R04457, EC 2.5.1.78). Catalysed by 6,7-dimethyl-8-ribityllumazine synthase: ribE (IM816_03365).
Step 7: 6,7-Dimethyl-8-(D-ribityl)lumazine <=> Riboflavin. 2 6,7-Dimethyl-8-(D-ribityl)lumazine <=> Riboflavin + 5-Amino-6-(1-D-ribitylamino)uracil (R00066, EC 2.5.1.9). Catalysed by riboflavin synthase: IM816_03350.
Step 8: Riboflavin <=> FMN. ATP + Riboflavin <=> ADP + FMN (R00549, EC 2.7.1.26). Catalysed by riboflavin kinase / FMN adenylyltransferase: IM816_12735.
Step 9: FMN <=> FAD. ATP + FMN <=> Diphosphate + FAD (R00161, EC 2.7.7.2). Catalysed by riboflavin kinase / FMN adenylyltransferase: IM816_12735.

[Shikimate pathway, phosphoenolpyruvate + erythrose-4P => chorismate (module M00022, complete in this genome)]
Step 1: Phosphoenolpyruvate + D-Erythrose 4-phosphate <=> 2-Dehydro-3-deoxy-D-arabino-heptonate 7-phosphate. Phosphoenolpyruvate + D-Erythrose 4-phosphate + H2O <=> 2-Dehydro-3-deoxy-D-arabino-heptonate 7-phosphate + Orthophosphate (R01826, EC 2.5.1.54). Catalysed by 3-deoxy-7-phosphoheptulonate synthase: IM816_03980.
Step 2: 2-Dehydro-3-deoxy-D-arabino-heptonate 7-phosphate <=> 3-Dehydroquinate. 2-Dehydro-3-deoxy-D-arabino-heptonate 7-phosphate <=> 3-Dehydroquinate + Orthophosphate (R03083, EC 4.2.3.4). Catalysed by 3-dehydroquinate synthase: IM816_04590.
Step 3: 3-Dehydroquinate <=> 3-Dehydroshikimate. 3-Dehydroquinate <=> 3-Dehydroshikimate + H2O (R03084, EC 4.2.1.10). Catalysed by 3-dehydroquinate dehydratase II: aroQ (IM816_16195).
Step 4: 3-Dehydroshikimate <=> Shikimate. Shikimate + NADP+ <=> 3-Dehydroshikimate + NADPH + H+ (R02413, EC 1.1.1.25). Catalysed by shikimate dehydrogenase: aroE (IM816_00145).
Step 5: Shikimate <=> Shikimate 3-phosphate. ATP + Shikimate <=> ADP + Shikimate 3-phosphate (R02412, EC 2.7.1.71). Catalysed by shikimate kinase: IM816_04595.
Step 6: Shikimate 3-phosphate <=> 5-O-(1-Carboxyvinyl)-3-phosphoshikimate. Phosphoenolpyruvate + Shikimate 3-phosphate <=> Orthophosphate + 5-O-(1-Carboxyvinyl)-3-phosphoshikimate (R03460, EC 2.5.1.19). Catalysed by 3-phosphoshikimate 1-carboxyvinyltransferase: aroA (IM816_05595).
Step 7: 5-O-(1-Carboxyvinyl)-3-phosphoshikimate <=> Chorismate. 5-O-(1-Carboxyvinyl)-3-phosphoshikimate <=> Chorismate + Orthophosphate (R01714, EC 4.2.3.5). Catalysed by chorismate synthase: aroC (IM816_06715).

[Tryptophan biosynthesis, chorismate => tryptophan (module M00023, complete in this genome)]
Step 1: Chorismate <=> Anthranilate. Chorismate + Ammonia <=> Anthranilate + Pyruvate + H2O (R00985, EC 4.1.3.27). Catalysed by anthranilate synthase component I: IM816_02475; anthranilate synthase component II: IM816_16600. Alternatively: Chorismate + L-Glutamine <=> Anthranilate + Pyruvate + L-Glutamate (R00986, EC 4.1.3.27). Catalysed by anthranilate synthase component I: IM816_02475; anthranilate synthase component II: IM816_16600.
Step 2: Anthranilate <=> N-(5-Phospho-D-ribosyl)anthranilate. N-(5-Phospho-D-ribosyl)anthranilate + Diphosphate <=> Anthranilate + 5-Phospho-alpha-D-ribose 1-diphosphate (R01073, EC 2.4.2.18). Catalysed by anthranilate phosphoribosyltransferase: trpD (IM816_16595).
Step 3: N-(5-Phospho-D-ribosyl)anthranilate <=> 1-(2-Carboxyphenylamino)-1-deoxy-D-ribulose 5-phosphate (R03509, EC 5.3.1.24). Catalysed by phosphoribosylanthranilate isomerase: IM816_06745.
Step 4: 1-(2-Carboxyphenylamino)-1-deoxy-D-ribulose 5-phosphate <=> Indoleglycerol phosphate. 1-(2-Carboxyphenylamino)-1-deoxy-D-ribulose 5-phosphate <=> Indoleglycerol phosphate + CO2 + H2O (R03508, EC 4.1.1.48). Catalysed by indole-3-glycerol phosphate synthase: trpC (IM816_16590).
Step 5: Indoleglycerol phosphate <=> L-Tryptophan. L-Serine + Indoleglycerol phosphate <=> L-Tryptophan + D-Glyceraldehyde 3-phosphate + H2O (R02722, EC 4.2.1.20). Catalysed by tryptophan synthase alpha chain: IM816_06755; tryptophan synthase beta chain: trpB (IM816_06750).

[Glyoxylate cycle (module M00012, complete in this genome)]
Step 1: Acetyl-CoA + Oxaloacetate <=> Citrate. Citrate + CoA <=> Acetyl-CoA + H2O + Oxaloacetate (R00351, EC 2.3.3.1, 2.3.3.5). Catalysed by citrate synthase: IM816_16140; 2-methylcitrate synthase: prpC (IM816_04090).
Step 2: Citrate <=> cis-Aconitate. Citrate <=> cis-Aconitate + H2O (R01325, EC 4.2.1.3). Catalysed by aconitate hydratase: acnA (IM816_05530).
Step 3: cis-Aconitate <=> Isocitrate. Isocitrate <=> cis-Aconitate + H2O (R01900, EC 4.2.1.3). Catalysed by aconitate hydratase: acnA.
Step 4: Isocitrate <=> Glyoxylate. Isocitrate <=> Succinate + Glyoxylate (R00479, EC 4.1.3.1). Catalysed by isocitrate/methylisocitrate lyase: aceA (IM816_17345).
Step 5: Acetyl-CoA + Glyoxylate <=> (S)-Malate. (S)-Malate + CoA <=> Acetyl-CoA + H2O + Glyoxylate (R00472, EC 2.3.3.9). Catalysed by malate synthase: IM816_17340.
Step 6: (S)-Malate <=> Oxaloacetate. (S)-Malate + NAD+ <=> Oxaloacetate + NADH + H+ (R00342, EC 1.1.1.37). Catalysed by malate dehydrogenase: IM816_07055.

[Threonine biosynthesis, aspartate => homoserine => threonine (module M00018, complete in this genome)]
Step 1: L-Aspartate <=> 4-Phospho-L-aspartate. ATP + L-Aspartate <=> ADP + 4-Phospho-L-aspartate (R00480, EC 2.7.2.4). Catalysed by bifunctional diaminopimelate decarboxylase / aspartate kinase: IM816_03470.
Step 2: 4-Phospho-L-aspartate <=> L-Aspartate 4-semialdehyde. L-Aspartate 4-semialdehyde + Orthophosphate + NADP+ <=> 4-Phospho-L-aspartate + NADPH + H+ (R02291, EC 1.2.1.11). Catalysed by aspartate-semialdehyde dehydrogenase: IM816_06725.
Step 3: L-Aspartate 4-semialdehyde <=> L-Homoserine. L-Homoserine + NAD+ <=> L-Aspartate 4-semialdehyde + NADH + H+ (R01773, EC 1.1.1.3). Catalysed by homoserine dehydrogenase: IM816_01190, IM816_13955. Alternatively: L-Homoserine + NADP+ <=> L-Aspartate 4-semialdehyde + NADPH + H+ (R01775, EC 1.1.1.3). Catalysed by homoserine dehydrogenase: IM816_01190, IM816_13955.
Step 4: L-Homoserine <=> O-Phospho-L-homoserine. ATP + L-Homoserine <=> ADP + O-Phospho-L-homoserine (R01771, EC 2.7.1.39). Catalysed by homoserine kinase: IM816_01185.
Step 5: O-Phospho-L-homoserine <=> L-Threonine. O-Phospho-L-homoserine + H2O <=> L-Threonine + Orthophosphate (R01466, EC 4.2.3.1). Catalysed by threonine synthase: thrC (IM816_01180).

[Pantothenate biosynthesis, valine/L-aspartate => pantothenate (module M00119, complete in this genome)]
Step 1: L-Valine <=> 3-Methyl-2-oxobutanoic acid. Reaction R01214 (IM816_01165, IM816_15645), as in step 5 of module M00019.
Step 2: 3-Methyl-2-oxobutanoic acid <=> 2-Dehydropantoate. 5,10-Methylenetetrahydrofolate + 3-Methyl-2-oxobutanoic acid + H2O <=> Tetrahydrofolate + 2-Dehydropantoate (R01226, EC 2.1.2.11). Catalysed by 3-methyl-2-oxobutanoate hydroxymethyltransferase: panB (IM816_11640).
Step 3: 2-Dehydropantoate <=> (R)-Pantoate. (R)-Pantoate + NADP+ <=> 2-Dehydropantoate + NADPH + H+ (R02472, EC 1.1.1.169). Catalysed by 2-dehydropantoate 2-reductase: panE (IM816_11525).
Step 4: New starting compound: L-Aspartate <=> beta-Alanine. L-Aspartate <=> beta-Alanine + CO2 (R00489, EC 4.1.1.11). Catalysed by aspartate 1-decarboxylase: IM816_11630.
Step 5: (R)-Pantoate + beta-Alanine <=> Pantothenate. ATP + (R)-Pantoate + beta-Alanine <=> AMP + Diphosphate + Pantothenate (R02473, EC 6.3.2.1). Catalysed by pantoate--beta-alanine ligase: IM816_11635.

[Leucine biosynthesis, 2-oxoisovalerate => 2-oxoisocaproate (module M00432, complete in this genome)]
Step 1: 3-Methyl-2-oxobutanoic acid + Acetyl-CoA <=> alpha-Isopropylmalate. alpha-Isopropylmalate + CoA <=> Acetyl-CoA + 3-Methyl-2-oxobutanoic acid + H2O (R01213, EC 2.3.3.13). Catalysed by 2-isopropylmalate synthase: IM816_01170.
Step 2: alpha-Isopropylmalate <=> (2R,3S)-3-Isopropylmalate. alpha-Isopropylmalate <=> 2-Isopropylmaleate + H2O (R03968, EC 4.2.1.33). Catalysed by 3-isopropylmalate/(R)-2-methylmalate dehydratase large subunit: leuC (IM816_01160); 3-isopropylmalate/(R)-2-methylmalate dehydratase small subunit: leuD (IM816_01155). Then: (2R,3S)-3-Isopropylmalate <=> 2-Isopropylmaleate + H2O (R04001, EC 4.2.1.33). Catalysed by 3-isopropylmalate/(R)-2-methylmalate dehydratase large subunit: leuC; 3-isopropylmalate/(R)-2-methylmalate dehydratase small subunit: leuD.
Step 3: (2R,3S)-3-Isopropylmalate => 4-Methyl-2-oxopentanoate. (2R,3S)-3-Isopropylmalate + NAD+ <=> (2S)-2-Isopropyl-3-oxosuccinate + NADH + H+ (R04426, EC 1.1.1.85). Catalysed by 3-isopropylmalate dehydrogenase: leuB (IM816_01150). Then: 4-Methyl-2-oxopentanoate + CO2 <=> (2S)-2-Isopropyl-3-oxosuccinate (R01652). Non-enzymatic.

[dTDP-L-Rha biosynthesis, Glc-1P => dTDP-L-Rha (module M00793, complete in this genome)]
Step 1: D-Glucose 1-phosphate <=> dTDP-glucose. dTTP + D-Glucose 1-phosphate <=> Diphosphate + dTDP-glucose (R02328, EC 2.7.7.24). Catalysed by glucose-1-phosphate thymidylyltransferase: rfbA (IM816_14505).
Step 2: dTDP-glucose <=> dTDP-4-oxo-6-deoxy-D-glucose. dTDP-glucose <=> dTDP-4-oxo-6-deoxy-D-glucose + H2O (R06513, EC 4.2.1.46). Catalysed by dTDP-glucose 4,6-dehydratase: rfbB (IM816_14500).
Step 3: dTDP-4-oxo-6-deoxy-D-glucose <=> dTDP-4-dehydro-beta-L-rhamnose (R06514, EC 5.1.3.13). Catalysed by dTDP-4-dehydrorhamnose 3,5-epimerase: rfbC (IM816_14510).
Step 4: dTDP-4-dehydro-beta-L-rhamnose <=> dTDP-L-rhamnose. dTDP-L-rhamnose + NADP+ <=> dTDP-4-dehydro-beta-L-rhamnose + NADPH + H+ (R02777, EC 1.1.1.133). Catalysed by dTDP-4-dehydrorhamnose reductase: rfbD (IM816_14515).

[Phenylalanine biosynthesis, chorismate => phenylpyruvate => phenylalanine (module M00024, complete in this genome)]
Step 1: Chorismate <=> Prephenate (R01715, EC 5.4.99.5). Catalysed by chorismate mutase / prephenate dehydratase: pheA (IM816_05585).
Step 2: Prephenate <=> Phenylpyruvate. Prephenate <=> Phenylpyruvate + H2O + CO2 (R01373, EC 4.2.1.51). Catalysed by chorismate mutase / prephenate dehydratase: pheA.
Step 3: Phenylpyruvate <=> L-Phenylalanine. L-Phenylalanine + 2-Oxoglutarate <=> Phenylpyruvate + L-Glutamate (R00694, EC 2.6.1.1, 2.6.1.57, 2.6.1.9). Catalysed by aspartate aminotransferase: IM816_07050; histidinol-phosphate aminotransferase: hisC, IM816_05590; aromatic-amino-acid transaminase: IM816_17180.

[Ubiquinone biosynthesis, prokaryotes, chorismate (+ polyprenyl-PP) => ubiquinol (module M00117, partly present)]
Step 1: Chorismate <=> 4-Hydroxybenzoate. 4-Hydroxybenzoate + Pyruvate <=> Chorismate (R01302, EC 4.1.3.40). Catalysed by chorismate lyase / 3-hydroxybenzoate synthase: IM816_17450.
Step 2: 4-Hydroxybenzoate + all-trans-Polyprenyl diphosphate <=> 4-Hydroxy-3-polyprenylbenzoate. all-trans-Polyprenyl diphosphate + 4-Hydroxybenzoate <=> 4-Hydroxy-3-polyprenylbenzoate + Diphosphate (R05000, EC 2.5.1.39). Catalysed by 4-hydroxybenzoate polyprenyltransferase: ubiA (IM816_01115).
Step 3: 4-Hydroxy-3-polyprenylbenzoate <=> 2-Polyprenylphenol. Reaction R04985. No gene is listed for this step.
Step 4: 2-Polyprenylphenol <=> 2-Polyprenyl-6-hydroxyphenol. 2-Polyprenylphenol + NADPH + H+ + Oxygen <=> 2-Polyprenyl-6-hydroxyphenol + NADP+ + H2O (R08768, EC 1.14.13.240). Catalysed by 2-polyprenylphenol 6-hydroxylase: IM816_15170.
Step 5: 2-Polyprenyl-6-hydroxyphenol <=> 2-Polyprenyl-6-methoxyphenol. 2-Polyprenyl-6-hydroxyphenol + S-Adenosyl-L-methionine <=> 2-Polyprenyl-6-methoxyphenol + S-Adenosyl-L-homocysteine (R08769, EC 2.1.1.222). Catalysed by 2-polyprenyl-6-hydroxyphenyl methylase / 3-demethylubiquinone-9 3-methyltransferase: ubiG (IM816_12005).
Step 6: 2-Polyprenyl-6-methoxyphenol <=> 2-Methoxy-6-all-trans-polyprenyl-1,4-benzoquinol. 2-Polyprenyl-6-methoxyphenol + Oxygen <=> 2-Methoxy-6-all-trans-polyprenyl-1,4-benzoquinol + H2O (R12658, EC 1.14.13.-). Catalysed by 2-octaprenyl-6-methoxyphenol hydroxylase: ubiH (IM816_15175).
Step 7: 2-Methoxy-6-all-trans-polyprenyl-1,4-benzoquinol <=> 5-Methoxy-2-methyl-3-(all-trans-polyprenyl)benzene-1,4-diol. S-Adenosyl-L-methionine + 2-Methoxy-6-all-trans-polyprenyl-1,4-benzoquinol <=> S-Adenosyl-L-homocysteine + 5-Methoxy-2-methyl-3-(all-trans-polyprenyl)benzene-1,4-diol (R09737, EC 2.1.1.201). Catalysed by demethylmenaquinone methyltransferase / 2-methoxy-6-polyprenyl-1,4-benzoquinol methylase: ubiE (IM816_17140).
Step 8: 5-Methoxy-2-methyl-3-(all-trans-polyprenyl)benzene-1,4-diol <=> 3-Demethylubiquinol. 5-Methoxy-2-methyl-3-(all-trans-polyprenyl)benzene-1,4-diol + Reduced acceptor + Oxygen <=> 3-Demethylubiquinol + Acceptor + H2O (R12067, EC 1.14.99.60). Catalysed by 3-demethoxyubiquinol 3-hydroxylase: coq7 (IM816_16555).
Step 9: 3-Demethylubiquinol <=> Ubiquinol. S-Adenosyl-L-methionine + 3-Demethylubiquinol <=> S-Adenosyl-L-homocysteine + Ubiquinol (R12657, EC 2.1.1.64). Catalysed by 2-polyprenyl-6-hydroxyphenyl methylase / 3-demethylubiquinone-9 3-methyltransferase: ubiG.

[C5 isoprenoid biosynthesis, non-mevalonate pathway (module M00096, partly present)]
Step 1: D-Glyceraldehyde 3-phosphate + Pyruvate <=> 1-Deoxy-D-xylulose 5-phosphate. Pyruvate + D-Glyceraldehyde 3-phosphate <=> 1-Deoxy-D-xylulose 5-phosphate + CO2 (R05636, EC 2.2.1.7). Catalysed by 1-deoxy-D-xylulose-5-phosphate synthase: dxs (IM816_03190).
Step 2: 1-Deoxy-D-xylulose 5-phosphate <=> 2-C-Methyl-D-erythritol 4-phosphate. 2-C-Methyl-D-erythritol 4-phosphate + NADP+ <=> 1-Deoxy-D-xylulose 5-phosphate + NADPH + H+ (R05688, EC 1.1.1.267). Catalysed by 1-deoxy-D-xylulose-5-phosphate reductoisomerase: IM816_13695.
Step 3: 2-C-Methyl-D-erythritol 4-phosphate <=> 4-(Cytidine 5'-diphospho)-2-C-methyl-D-erythritol. 2-C-Methyl-D-erythritol 4-phosphate + CTP <=> 4-(Cytidine 5'-diphospho)-2-C-methyl-D-erythritol + Diphosphate (R05633, EC 2.7.7.60). Catalysed by 2-C-methyl-D-erythritol 4-phosphate cytidylyltransferase: IM816_11570.
Step 4: 4-(Cytidine 5'-diphospho)-2-C-methyl-D-erythritol <=> 2-Phospho-4-(cytidine 5'-diphospho)-2-C-methyl-D-erythritol. 4-(Cytidine 5'-diphospho)-2-C-methyl-D-erythritol + ATP <=> 2-Phospho-4-(cytidine 5'-diphospho)-2-C-methyl-D-erythritol + ADP (R05634, EC 2.7.1.148). Catalysed by 4-diphosphocytidyl-2-C-methyl-D-erythritol kinase: ispE (IM816_03700).
Step 5: 2-Phospho-4-(cytidine 5'-diphospho)-2-C-methyl-D-erythritol <=> 2-C-Methyl-D-erythritol 2,4-cyclodiphosphate. 2-Phospho-4-(cytidine 5'-diphospho)-2-C-methyl-D-erythritol <=> 2-C-Methyl-D-erythritol 2,4-cyclodiphosphate + CMP (R05637, EC 4.6.1.12). Catalysed by 2-C-methyl-D-erythritol 2,4-cyclodiphosphate synthase: ispF (IM816_11565).
Step 6: 2-C-Methyl-D-erythritol 2,4-cyclodiphosphate <=> 1-Hydroxy-2-methyl-2-butenyl 4-diphosphate. 2-C-Methyl-D-erythritol 2,4-cyclodiphosphate + 2 Reduced ferredoxin <=> 1-Hydroxy-2-methyl-2-butenyl 4-diphosphate + H2O + 2 Oxidized ferredoxin (R08689, EC 1.17.7.1). Catalysed by (E)-4-hydroxy-3-methylbut-2-enyl-diphosphate synthase: ispG (IM816_07865). Alternatively: 1-Hydroxy-2-methyl-2-butenyl 4-diphosphate + H2O + Oxidized flavodoxin <=> 2-C-Methyl-D-erythritol 2,4-cyclodiphosphate + Reduced flavodoxin (R10859, EC 1.17.7.3). Catalysed by (E)-4-hydroxy-3-methylbut-2-enyl-diphosphate synthase: ispG.
